One subsystem of NT5042 (franciscozorrilla/melanie_screen_GEMs), a genome-scale metabolic model of an organism or community that the file does not name: 3 reactions and 3 genes.
The model file names no subsystems; reactions are grouped by the subsystem or pathway that their identifiers have in BiGG, VMH, KEGG or MetaCyc, so a group may be only a fragment of its pathway.

1. Adenylate kinase (Inorganic triphosphate), EC 2.7.4.3
   AMP + Inorganic triphosphate <=> ADP + Diphosphate  (cytosol)
   Genes: NC_014334_2_2237

2. CTP synthase  NH3, EC 6.3.4.2
   ATP + Ammonium + UTP => ADP + CTP + 2 H+ + Phosphate  (cytosol)
   Genes: NC_014334_2_2309

3. 5-Methylcytosine aminohydrolase, EC 3.5.4.1
   H+ + H2O + 5-Methylcytosine <=> Ammonium + Thymine  (cytosol)
   Genes: NC_014334_2_2040

Genes: NC_014334_2_2237, NC_014334_2_2309, NC_014334_2_2040

Subsystem: Nucleotide Metabolism